One subsystem of GCA_000165735.1 (dienerlab/2026_strain_course), a genome-scale metabolic model of an organism or community that the file does not name: 19 reactions and 5 genes.

1. Glycerol:NAD+ oxidoreductase, EC 1.1.1.21
   NAD + Glycerol <=> H+ + NADH + D-Glyceraldehyde  (cytosol)
   Genes: GL538209_1_27

2. (R)-2,3-Dihydroxy-3-methylbutanoate:NADP+ oxidoreductase (isomerizing), EC 1.1.1.86
   NADP + (2R)-2,3-dihydroxy-3-methylbutanoate <=> H+ + NADPH + (2S)-2-hydroxy-2-methyl-3-oxobutanoate  (cytosol)
   Genes: GL538208_1_485

3. (S)-2-Acetolactate pyruvate-lyase (carboxylating), EC 2.2.1.6
   TPP + (2S)-2-hydroxy-2-methyl-3-oxobutanoate <=> Pyruvate + 2-Hydroxyethyl-ThPP  (cytosol)
   Genes: GL538208_1_486 or GL538208_1_789

4. pyruvate:pyruvate acetaldehydetransferase (decarboxylating), EC 2.2.1.6
   H+ + 2 Pyruvate => CO2 + ALCTT  (cytosol)
   Genes: GL538208_1_486 or GL538208_1_789

5. 2-Acetolactate pyruvate-lyase (carboxylating), EC 2.2.1.6
   ALCTT + TPP <=> Pyruvate + 2-Hydroxyethyl-ThPP  (cytosol)
   Genes: GL538208_1_486 or GL538208_1_789

6. pyruvate:thiamin diphosphate acetaldehydetransferase (decarboxylating), EC 2.2.1.6
   H+ + Pyruvate + TPP => CO2 + 2-Hydroxyethyl-ThPP  (cytosol)
   Genes: GL538208_1_486 or GL538208_1_789

7. (S)-2-Aceto-2-hydroxybutanoate pyruvate-lyase (carboxylating), EC 2.2.1.6
   2-Hydroxyethyl-ThPP + 2-Oxobutyrate <=> TPP + 2-Aceto-2-hydroxybutanoate  (cytosol)
   Genes: GL538208_1_486 or GL538208_1_789

8. (S)-2-Aceto-2-hydroxybutanoate:NADP+ oxidoreductase (isomerizing), EC 1.1.1.86
   2-Aceto-2-hydroxybutanoate <=> (R)-3-Hydroxy-3-methyl-2-oxopentanoate  (cytosol)
   Genes: GL538208_1_485

9. (R)-2,3-Dihydroxy-3-methylpentanoate:NADP+ oxidoreductase (isomerizing), EC 1.1.1.86
   NADP + 2,3-Dihydroxy-3-methylvalerate <=> H+ + NADPH + (R)-3-Hydroxy-3-methyl-2-oxopentanoate  (cytosol)
   Genes: GL538208_1_485

10. ketol-acid reductoisomerase (2-Acetolactate), EC 1.1.1.86
   H+ + NADPH + 2-Aceto-2-hydroxybutanoate <=> NADP + 2,3-Dihydroxy-3-methylvalerate  (cytosol)
   Genes: GL538208_1_485

11. (R)-2,3-Dihydroxy-3-methylpentanoate hydro-lyase, EC 4.2.1.9
   2,3-Dihydroxy-3-methylvalerate => H2O + 3MOP  (cytosol)
   Genes: GL538185_1_85

12. dihydroxy-acid dehydratase (2,3-dihydroxy-3-methylpentanoate), EC 4.2.1.9
   2,3-Dihydroxy-3-methylvalerate => H2O + (R)-2-Oxo-3-methylpentanoate  (cytosol)
   Genes: GL538185_1_85

13. pyruvate:2-oxobutanoate acetaldehydetransferase (decarboxylating), EC 2.2.1.6
   H+ + Pyruvate + 2-Oxobutyrate => CO2 + 2-Aceto-2-hydroxybutanoate  (cytosol)
   Genes: GL538208_1_486 or GL538208_1_789

14. pyruvate:pyruvate acetaldehydetransferase (decarboxylating), EC 2.2.1.6
   H+ + 2 Pyruvate => CO2 + (2S)-2-hydroxy-2-methyl-3-oxobutanoate  (cytosol)
   Genes: GL538208_1_486 or GL538208_1_789

15. (S)-2-Acetolactate methylmutase, EC 1.1.1.86
   (2S)-2-hydroxy-2-methyl-3-oxobutanoate <=> 2-Oxo-3-hydroxyisovalerate  (cytosol)
   Genes: GL538208_1_485

16. (R)-2,3-Dihydroxy-3-methylbutanoate:NADP+ oxidoreductase (isomerizing), EC 1.1.1.86
   NADP + 2,3-Dihydroxy-isovalerate <=> H+ + NADPH + 2-Oxo-3-hydroxyisovalerate  (cytosol)
   Genes: GL538208_1_485

17. 2,3-Dihydroxy-3-methylbutanoate:NADP+ oxidoreductase (isomerizing), EC 1.1.1.86
   H+ + ALCTT + NADPH => NADP + 2,3-Dihydroxy-isovalerate  (cytosol)
   Genes: GL538208_1_485

18. 2,3-Dihydroxy-3-methylbutanoate hydro-lyase, EC 4.2.1.9
   2,3-Dihydroxy-isovalerate => H2O + 3-Methyl-2-oxobutanoate  (cytosol)
   Genes: GL538185_1_85

19. (R)-2,3-Dihydroxy-3-methylbutanoate hydro-lyase, EC 4.2.1.9
   (2R)-2,3-dihydroxy-3-methylbutanoate => H2O + 3-Methyl-2-oxobutanoate  (cytosol)
   Genes: GL538185_1_85

Genes: GL538208_1_486, GL538208_1_789, GL538209_1_27, GL538185_1_85, GL538208_1_485

Subsystem: pyruvate fermentation to isobutanol (engineered)